One subsystem of test_model (kaist-sbml/gem), a genome-scale metabolic model of Salmonella enterica subsp. enterica serovar Typhimurium str. LT2: 177 reactions and 153 genes.

- chorismate + L-Glutamine → 4-amino-4-deoxychorismate + L-Glutamate in the cytoplasm. 4 amino 4 deoxychorismate synthase (EC 2.6.1.85), encoded by pabA and pabB.
- 4-amino-4-deoxychorismate → Pyruvate + 4-Aminobenzoate + H in the cytoplasm. 4 aminobenzoate synthase (EC 4.1.3.38), encoded by pabC.
- 6-hydroxymethyl-dihydropterin-pyrophosphate + 4-Aminobenzoate → Diphosphate + Dihydropteroate in the cytoplasm. dihydropteroate synthase (EC 2.5.1.15), encoded by folP.
- Dihydropteroate + L-Glutamate + ATP → ADP + Phosphate + H + 7-8-Dihydrofolate in the cytoplasm. dihydrofolate synthase (EC 6.3.2.12, 6.3.2.17), encoded by folC.
- H + Nicotinamide-adenine-dinucleotide-phosphate--reduced + 7-8-Dihydrofolate ⇌ Nicotinamide-adenine-dinucleotide-phosphate + 5-6-7-8-Tetrahydrofolate in the cytoplasm. dihydrofolate reductase (EC 1.5.1.3), encoded by folA.
- Oxidized-glutathione + H + Nicotinamide-adenine-dinucleotide-phosphate--reduced ⇌ 2 Reduced-glutathione + Nicotinamide-adenine-dinucleotide-phosphate in the cytoplasm. glutathione oxidoreductase (EC 1.8.1.7), encoded by gor.
- Formaldehyde + Reduced-glutathione ⇌ hydroxymethylglutathione in the cytoplasm. formaldehyde glutathione ligase spontaneous (EC 4.4.1.22), spontaneous (no gene).
- Nicotinamide-adenine-dinucleotide + hydroxymethylglutathione ⇌ H + Nicotinamide-adenine-dinucleotide--reduced + S-Formylglutathione in the cytoplasm. formaldehyde dehydrogenase (EC 1.1.1, 1.1.1.284), encoded by STM1627.
- S-Formylglutathione + H2O → Formate + H + Reduced-glutathione in the cytoplasm. S Formylglutathione hydralase (EC 3.1.2.12), encoded by yeiG.
- H + d-biotin-d-sulfoxide + Nicotinamide-adenine-dinucleotide--reduced → Nicotinamide-adenine-dinucleotide + Biotin + H2O in the cytoplasm. Biotin sulfoxide reductase, encoded by bisC.
- 5-amino-1-5-phospho-D-ribosyl-imidazole + Nicotinamide-adenine-dinucleotide + H2O → 2 Formate + 3 H + 4-Amino-2-methyl-5-phosphomethylpyrimidine + Nicotinamide-adenine-dinucleotide--reduced in the cytoplasm. 4 amino 2 methyl 5 phosphomethylpyrimidine synthetase, encoded by thiC.
- ATP + 4-Amino-2-methyl-5-phosphomethylpyrimidine → 2-Methyl-4-amino-5-hydroxymethylpyrimidine-diphosphate + ADP in the cytoplasm. phosphomethylpyrimidine kinase (EC 2.7.4.7), encoded by thiD.
- 2-Methyl-4-amino-5-hydroxymethylpyrimidine-diphosphate + H2O → Phosphate + H + 4-Amino-2-methyl-5-phosphomethylpyrimidine in the cytoplasm. 2 Methyl 4 amino 5 hydroxymethylpyrimidine diphosphatase, encoded by cof or ymfB.
- 2-Methyl-4-amino-5-hydroxymethylpyrimidine-diphosphate + H + 4-Methyl-5-2-phosphoethyl-thiazole → Diphosphate + Thiamin-monophosphate in the cytoplasm. thiamine phosphate diphosphorylase (EC 2.5.1.3), encoded by thiE.
- ATP + Thiamin-monophosphate → ADP + Thiamine-diphosphate in the cytoplasm. thiamine phosphate kinase (EC 2.7.4.16), encoded by thiL.
- Thiamine-diphosphate + 2-Oxoglutarate + H → Succinate-semialdehyde-thiamin-diphosphate-anion + CO2 in the cytoplasm. 2 oxoglutarate decarboxylase (EC 4.1.1.71), encoded by menD.
- Isochorismate + Succinate-semialdehyde-thiamin-diphosphate-anion → 2-Succinyl-6-hydroxy-2-4-cyclohexadiene-1-carboxylate + Thiamine-diphosphate + Pyruvate in the cytoplasm. 2 succinyl 6 hydroxy 2 4 cyclohexadiene 1 carboxylate synthase, encoded by menD.
- 2-Succinyl-6-hydroxy-2-4-cyclohexadiene-1-carboxylate → H2O + o-Succinylbenzoate in the cytoplasm. O succinylbenzoate CoA synthase (EC 4.2.1.113), encoded by menC.
- ATP + Coenzyme-A + o-Succinylbenzoate → Diphosphate + O-Succinylbenzoyl-CoA + AMP in the cytoplasm. o succinylbenzoate CoA ligase (EC 6.2.1.26), encoded by menE.
- O-Succinylbenzoyl-CoA → Coenzyme-A + 1-4-Dihydroxy-2-naphthoate in the cytoplasm. naphthoate synthase (EC 4.1.3.36), encoded by menB.
- apoprotein-acyl-carrier-protein + Coenzyme-A → acyl-carrier-protein + H + Adenosine-3-5-bisphosphate in the cytoplasm. acyl carrier protein synthase (EC 2.7.8.7), encoded by acpS or acpT.
- Pimeloyl-CoA + H + L-Alanine ⇌ CO2 + Coenzyme-A + 8-Amino-7-oxononanoate in the cytoplasm. 8 amino 7 oxononanoate synthase (EC 2.3.1.47), encoded by bioF.
- 8-Amino-7-oxononanoate + S-Adenosyl-L-methionine ⇌ 7-8-Diaminononanoate + S-Adenosyl-4-methylthio-2-oxobutanoate in the cytoplasm. adenosylmethionine 8 amino 7 oxononanoate transaminase (EC 2.6.1.62), encoded by bioA.
- CO2 + 7-8-Diaminononanoate + ATP → ADP + Dethiobiotin + 3 H + Phosphate in the cytoplasm. dethiobiotin synthase (EC 6.3.3.3), encoded by bioD or ynfK.
- Dethiobiotin + S-Adenosyl-L-methionine + Sulfur → 5-Deoxyadenosine + H + Biotin + L-Methionine in the cytoplasm. Biotin synthase (EC 2.8.1.6), encoded by bioB.
- 5-Deoxyadenosine + H2O → 5-deoxyribose + Adenine in the cytoplasm. 5 deoxyadenosine nuclosidase, encoded by pfs.
- all-trans-Octaprenyl-diphosphate + H + 1-4-Dihydroxy-2-naphthoate → Diphosphate + 2-Demethylmenaquinol-8 + CO2 in the cytoplasm. 1 4 dihydroxy 2 naphthoate octaprenyltransferase (EC 2.5.1.74), encoded by menA.
- S-Adenosyl-L-methionine + 2-Demethylmenaquinol-8 → Menaquinol-8 + H + S-Adenosyl-L-homocysteine in the cytoplasm. S adenosylmethione2 demthylmenaquinole methyltransferase menaquinone 8 (EC 2.1.1.163), encoded by ubiE.
- H + Glyceraldehyde-3-phosphate + Pyruvate → CO2 + 1-deoxy-D-xylulose-5-phosphate in the cytoplasm. 1 deoxy D xylulose 5 phosphate synthase (EC 2.2.1.7), encoded by dxs.
- H + 1-deoxy-D-xylulose-5-phosphate + Nicotinamide-adenine-dinucleotide-phosphate--reduced → Nicotinamide-adenine-dinucleotide-phosphate + 2-C-methyl-D-erythritol-4-phosphate in the cytoplasm. 1 deoxy D xylulose reductoisomerase (EC 1.1.1.267), encoded by dxr.
- CTP + H + 2-C-methyl-D-erythritol-4-phosphate → Diphosphate + 4-cytidine-5-diphospho-2-C-methyl-D-erythritol in the cytoplasm. 2 C methyl D erythritol 4 phosphate cytidylyltransferase (EC 2.7.7.60), encoded by ispD.
- ATP + 4-cytidine-5-diphospho-2-C-methyl-D-erythritol → ADP + H + 2-phospho-4-cytidine-5-diphospho-2-C-methyl-D-erythritol in the cytoplasm. 4 cytidine 5 diphospho 2 C methyl D erythritol kinase (EC 2.7.1.148), encoded by ipk.
- 2-phospho-4-cytidine-5-diphospho-2-C-methyl-D-erythritol → 2-C-methyl-D-erythritol-2-4-cyclodiphosphate + CMP in the cytoplasm. 2 C methyl D erythritol 2 4 cyclodiphosphate synthase (EC 4.6.1.12), encoded by ispF.
- 2-C-methyl-D-erythritol-2-4-cyclodiphosphate + Nicotinamide-adenine-dinucleotide--reduced → 1-hydroxy-2-methyl-2-E-butenyl-4-diphosphate + Nicotinamide-adenine-dinucleotide + H2O in the cytoplasm. 2C methyl D erythritol 2 4 cyclodiphosphate dehydratase, encoded by gcpE.
- H + Nicotinamide-adenine-dinucleotide--reduced + 1-hydroxy-2-methyl-2-E-butenyl-4-diphosphate → Nicotinamide-adenine-dinucleotide + H2O + Dimethylallyl-diphosphate in the cytoplasm. 1 hydroxy 2 methyl 2 E butenyl 4 diphosphate reductase dmpp (EC 1.17.1.2), encoded by lytB.
- Isopentenyl-diphosphate + Dimethylallyl-diphosphate → Geranyl-diphosphate + Diphosphate in the cytoplasm. dimethylallyltranstransferase (EC 2.5.1.1), encoded by ispA.
- Geranyl-diphosphate + Isopentenyl-diphosphate → Farnesyl-diphosphate + Diphosphate in the cytoplasm. geranyltranstransferase (EC 2.5.1.10), encoded by ispA.
- Protoheme + Farnesyl-diphosphate + H2O → Diphosphate + Heme-O in the cytoplasm. Heme O synthase (EC 2.5.1.-), encoded by cyoE.
- 5 Isopentenyl-diphosphate + Farnesyl-diphosphate → 5 Diphosphate + all-trans-Octaprenyl-diphosphate in the cytoplasm. Octaprenyl pyrophosphate synthase (EC 2.5.1.90), encoded by ispB.
- all-trans-Octaprenyl-diphosphate + 4-Hydroxybenzoate → 3-Octaprenyl-4-hydroxybenzoate + Diphosphate in the cytoplasm. Hydroxybenzoate octaprenyltransferase (EC 2.5.1.39), encoded by ubiA.
- H + 3-Octaprenyl-4-hydroxybenzoate → 2-Octaprenylphenol + CO2 in the cytoplasm. Octaprenyl hydroxybenzoate decarboxylase (EC 4.1.1.98), encoded by yigC or ubiX.
- 0.5 O2 + 2-Octaprenylphenol → 2-Octaprenyl-6-hydroxyphenol in the cytoplasm. 2 Octaprenylphenol hydroxylase, encoded by aarF.
- S-Adenosyl-L-methionine + 2-Octaprenyl-6-hydroxyphenol → H + S-Adenosyl-L-homocysteine + 2-Octaprenyl-6-methoxyphenol in the cytoplasm. 2 octaprenyl 6 hydroxyphenol methylase (EC 2.1.1.222), encoded by ubiG.
- 0.5 O2 + 2-Octaprenyl-6-methoxyphenol → 2-Octaprenyl-6-methoxy-1-4-benzoquinol in the cytoplasm. 2 octaprenyl 6 methoxyphenol hydroxylase, encoded by ubiH.
- 2-Octaprenyl-6-methoxy-1-4-benzoquinol + S-Adenosyl-L-methionine → 2-Octaprenyl-3-methyl-6-methoxy-1-4-benzoquinol + H + S-Adenosyl-L-homocysteine in the cytoplasm. 2 Octaprenyl 6 methoxy benzoquinol methylase (EC 2.1.1.201), encoded by ubiE.
- 2-Octaprenyl-3-methyl-6-methoxy-1-4-benzoquinol + 0.5 O2 → 2-Octaprenyl-3-methyl-5-hydroxy-6-methoxy-1-4-benzoquinol in the cytoplasm. 2 Octaprenyl 3 methyl 6 methoxy 1 4 benzoquinol hydroxylase, encoded by ubiF.
- 2-Octaprenyl-3-methyl-5-hydroxy-6-methoxy-1-4-benzoquinol + S-Adenosyl-L-methionine → H + Ubiquinol-8 + S-Adenosyl-L-homocysteine in the cytoplasm. 3 Dimethylubiquinonol 3 methyltransferase (EC 2.1.1.64), encoded by ubiG.
- Nicotinamide-adenine-dinucleotide + 2 ATP + 2-Octaprenyl-3-methyl-6-methoxy-1-4-benzoquinol + 3 H2O → 2 ADP + 2 Phosphate + 2-Octaprenyl-3-methyl-5-hydroxy-6-methoxy-1-4-benzoquinol + 3 H + Nicotinamide-adenine-dinucleotide--reduced in the cytoplasm. 2 Octaprenyl 3 methyl 6 methoxy 1 4 benzoquinol hydroxylase anaerobic, no gene assigned.
- H + Nicotinamide-adenine-dinucleotide--reduced + Flavin-adenine-dinucleotide-oxidized → Flavin-adenine-dinucleotide-reduced + Nicotinamide-adenine-dinucleotide in the cytoplasm. FAD reductase (EC 1.5.1.36, 1.5.1.37, 1.5.1.45), encoded by ubiB.
- 2 Fe3 + Flavin-adenine-dinucleotide-reduced → 2 Fe2 + Flavin-adenine-dinucleotide-oxidized + 2 H in the cytoplasm. Fe III reduction, encoded by ubiB.
- H + Flavin-adenine-dinucleotide-oxidized + Nicotinamide-adenine-dinucleotide-phosphate--reduced → Nicotinamide-adenine-dinucleotide-phosphate + Flavin-adenine-dinucleotide-reduced in the cytoplasm. FAD reductase (EC 1.5.1.30, 1.5.1.45), encoded by cysI and cysJ.
- H2O + Nicotinamide-adenine-dinucleotide-phosphate → Nicotinamide-adenine-dinucleotide + Phosphate in the cytoplasm. NADP phosphatase (EC 3.1.3.-, 3.1.3.1, 3.1.3.2), no gene assigned.
- 2-3-Dihydro-2-3-dihydroxybenzoate + Nicotinamide-adenine-dinucleotide → H + Nicotinamide-adenine-dinucleotide--reduced + 2-3-Dihydroxybenzoate in the cytoplasm. 2 3 dihydro 2 3 dihydroxybenzoate dehydrogenase (EC 1.3.1.28), encoded by entA.
- ATP + 2-3-Dihydroxybenzoate + H → 2-3-Dihydroxybenzoyl-adenylate + Diphosphate in the cytoplasm. 2 3 dihydroxybenzoate adenylate synthase (EC 2.7.7.58), encoded by entE.
- 3 2-3-Dihydroxybenzoyl-adenylate + 3 L-seryl-AMP → 6 AMP + 9 H + Enterochelin in the cytoplasm. enterochelin synthase, encoded by entD.
- Riboflavin + Nicotinamide-adenine-dinucleotide--reduced + H → Nicotinamide-adenine-dinucleotide + Reduced-riboflavin in the cytoplasm. flavin reductase NAD (EC 1.5.1.36, 1.5.1.41), encoded by ubiB.
- Nicotinamide-adenine-dinucleotide + H2O + D-Erythrose-4-phosphate → 2 H + 4-Phospho-D-erythronate + Nicotinamide-adenine-dinucleotide--reduced in the cytoplasm. Erythrose 4 phosphate dehydrogenase (EC 1.2.1.72), encoded by epd.
- 4-Phospho-D-erythronate + Nicotinamide-adenine-dinucleotide ⇌ H + Nicotinamide-adenine-dinucleotide--reduced + 2-Oxo-3-hydroxy-4-phosphobutanoate in the cytoplasm. Erythronate 4 phosphate 4per dehydrogenase (EC 1.1.1.290), encoded by pdxB.
- H + Nicotinamide-adenine-dinucleotide--reduced + FMN → Nicotinamide-adenine-dinucleotide + Reduced-FMN in the cytoplasm. FMN reductase (EC 1.5.1.-, 1.5.1.36, 1.5.1.39), encoded by ubiB.
- 2 Cob-II-yrinate-a-c-diamide + Reduced-FMN ⇌ 2 H + FMN + 2 Cob-I-yrinate-a-c-diamide in the cytoplasm. cob II yrinate a c diamide reductase, spontaneous (no gene).
- H + Cob-I-yrinate-a-c-diamide + ATP ⇌ Adenosyl-cobyrinate-a-c-diamide + Inorganic-triphosphate in the cytoplasm. cob I yrinate a c diamide adenosyltransferase 1, encoded by pduO or btuR.
- Adenosyl-cobyrinate-a-c-diamide + 4 L-Glutamine + 4 H2O + 4 ATP → 4 ADP + 4 Phosphate + 4 L-Glutamate + 4 H + Adenosylcobyric-acid in the cytoplasm. adenosylcobyric acid synthase, encoded by cbiP.
- D-1-Aminopropan-2-ol-O-phosphate + ATP + Adenosylcobyric-acid → ADP + Adenosyl-cobinamide-phosphate + Phosphate + H in the cytoplasm. Adenosyl cobinamide phosphate synthase, encoded by cibB.
- GTP + H + Adenosyl-cobinamide-phosphate → Diphosphate + Adenosine-GDP-cobinamide in the cytoplasm. Adenosyl cobinamide phosphate guanyltransferase (EC 2.7.7.62), encoded by cobU.
- Adenosine-GDP-cobinamide + N1-5-Phospho-alpha-D-ribosyl-5-6-dimethylbenzimidazole → GMP + H + Adenosylcobalamin-phosphate in the cytoplasm. Adenosylcobalamin phosphate synthase, encoded by cobS.
- Adenosylcobalamin-phosphate [cytoplasm] + H2O [periplasm] → Phosphate [periplasm] + Adenosylcobalamin [cytoplasm]. Adenosylcobalamin phosphate phosphatase, encoded by cobC.
- ATP + H + Cob-I-alamin ⇌ Inorganic-triphosphate + Adenosylcobalamin in the cytoplasm. cob I alamin adenosyltransferase (EC 2.5.1.17), encoded by btuR or pduO or eutT.
- ATP + Cobinamide + H ⇌ Adenosyl-cobinamide + Inorganic-triphosphate in the cytoplasm. Cobinamide adenyltransferase (EC 2.5.1.17), encoded by btuR.
- Adenosyl-cobinamide + ATP → Adenosyl-cobinamide-phosphate + ADP + H in the cytoplasm. Adenosyl cobinamide kinase (EC 2.7.1.156), encoded by cobU or ycfN.
- L-Cysteine + L-Glutamate + ATP → ADP + gamma-L-Glutamyl-L-cysteine + H + Phosphate in the cytoplasm. gamma glutamylcysteine synthetase (EC 6.3.2.2), encoded by gshA.
- gamma-L-Glutamyl-L-cysteine + ATP + Glycine → ADP + H + Reduced-glutathione + Phosphate in the cytoplasm. glutathione synthetase (EC 6.3.2.3), encoded by gshB.
- tRNA-Glu + ATP + L-Glutamate → Diphosphate + L-Glutamyl-tRNA-Glu + AMP in the cytoplasm. Glutamyl tRNA synthetase (EC 6.1.1, 6.1.1.17, 6.1.1.24), encoded by gltX.
- Nicotinamide-adenine-dinucleotide-phosphate--reduced + H + L-Glutamyl-tRNA-Glu → tRNA-Glu + L-Glutamate-1-semialdehyde + Nicotinamide-adenine-dinucleotide-phosphate in the cytoplasm. glutamyl tRNA reductase (EC 1.2.1.70), encoded by hemA.
- L-Glutamate-1-semialdehyde ⇌ 5-Amino-4-oxopentanoate in the cytoplasm. glutamate 1 semialdehyde aminotransferase (EC 5.4.3.8), encoded by hemL.
- 2 5-Amino-4-oxopentanoate → Porphobilinogen + H + 2 H2O in the cytoplasm. porphobilinogen synthase (EC 4.2.1.24), encoded by hemB.
- 4 Porphobilinogen + H2O → 4 Ammonium + Hydroxymethylbilane in the cytoplasm. hydroxymethylbilane synthase (EC 2.5.1.61, 4.3.1.8), encoded by hemC.
- Hydroxymethylbilane → Uroporphyrinogen-III + H2O in the cytoplasm. uroporphyrinogen III synthase (EC 4.2.1.75), encoded by hemD.
- 2 S-Adenosyl-L-methionine + Uroporphyrinogen-III → dihydrosirohydrochlorin + H + 2 S-Adenosyl-L-homocysteine in the cytoplasm. uroporphyrinogen methyltransferase (EC 2.1.1.107), encoded by hemX or cysG.
- dihydrosirohydrochlorin + Nicotinamide-adenine-dinucleotide → sirohydrochlorin + Nicotinamide-adenine-dinucleotide--reduced + H in the cytoplasm. sirohydrochlorin dehydrogenase NAD (EC 1.3.1.76), encoded by cysG.
- 1-hydroxy-2-methyl-2-E-butenyl-4-diphosphate + H + Nicotinamide-adenine-dinucleotide--reduced → Nicotinamide-adenine-dinucleotide + Isopentenyl-diphosphate + H2O in the cytoplasm. 1 hydroxy 2 methyl 2 E butenyl 4 diphosphate reductase ipdp (EC 1.17.1.2), encoded by lytB.
- Isopentenyl-diphosphate ⇌ Dimethylallyl-diphosphate in the cytoplasm. isopentenyl diphosphate D isomerase (EC 5.3.3.2), encoded by idi.
- Farnesyl-diphosphate + 8 Isopentenyl-diphosphate → 8 Diphosphate + Undecaprenyl-diphosphate in the cytoplasm. Undecaprenyl diphosphate synthase (EC 2.5.1, 2.5.1.31, 2.5.1.), encoded by uppS.
- Nicotinamide-adenine-dinucleotide + H2O → AMP + 2 H + NMN in the cytoplasm. NAD diphosphatase (EC 3.6.1.22, 3.6.1.9), encoded by lig or yjaD.
- ATP + NMN + H → Diphosphate + Nicotinamide-adenine-dinucleotide in the cytoplasm. nicotinamide nucleotide adenylyltransferase (EC 2.7.7.1, 2.7.7.18), encoded by nadD or nadR.
- ATP + Nicotinamide-adenine-dinucleotide → ADP + H + Nicotinamide-adenine-dinucleotide-phosphate in the cytoplasm. NAD kinase (EC 2.7.1.23), encoded by yfjB.
- H2O + Nicotinamide-adenine-dinucleotide → Nicotinamide + H + ADPribose in the cytoplasm. NAD nucleosidase (EC 3.2.2.5, 3.2.2.6, 3.5.1.-), no gene assigned.
- H2O + Nicotinamide → Ammonium + Nicotinate in the cytoplasm. nicotinamidase (EC 3.5.1.19), encoded by pncA.
- ATP + H2O + 5-Phospho-alpha-D-ribose-1-diphosphate + Nicotinate → Diphosphate + Nicotinate-D-ribonucleotide + ADP + Phosphate in the cytoplasm. nicotinic acid mononucleotide pyrophosphorylase (EC 6.3.4.21), encoded by pncB.
- Nicotinamide-adenine-dinucleotide + 2 ATP + 3 H2O + 2-Octaprenyl-6-methoxyphenol → 2 ADP + 2-Octaprenyl-6-methoxy-1-4-benzoquinol + 2 Phosphate + Nicotinamide-adenine-dinucleotide--reduced + 3 H in the cytoplasm. 2 octaprenyl 6 methoxyphenol hydroxylase anaerobic, no gene assigned.
- Nicotinamide-adenine-dinucleotide + 2 ATP + 2-Octaprenylphenol + 3 H2O → 2 ADP + 2 Phosphate + Nicotinamide-adenine-dinucleotide--reduced + 3 H + 2-Octaprenyl-6-hydroxyphenol in the cytoplasm. 2 Octaprenylphenol hydroxylase anaerobic, no gene assigned.
- Nicotinamide-adenine-dinucleotide + Pyridoxine-5-phosphate → H + Nicotinamide-adenine-dinucleotide--reduced + Pyridoxal-5-phosphate in the cytoplasm. pyridoxine 5 phosphate oxidase anaerboic, no gene assigned.
- Pyridoxal-5-phosphate + D-Alanine → Pyruvate + Pyridoxamine-5-phosphate in the cytoplasm. D alanine transaminase, encoded by glyA or ltaA.
- Pyridoxamine-5-phosphate + H2O → Pyridoxamine + Phosphate in the cytoplasm. hypothetical enyme (EC 3.1.3.74), no gene assigned.
- ATP + Pyridoxamine → ADP + H + Pyridoxamine-5-phosphate in the cytoplasm. pyridoxamine kinase (EC 2.7.1.35), encoded by pdxK.
- Pyridoxamine-5-phosphate + H2O + O2 → Ammonium + Hydrogen-peroxide + Pyridoxal-5-phosphate in the cytoplasm. pyridoxamine 5 phosphate oxidase (EC 1.4.3.5), encoded by pdxH.
- Pyridoxal-5-phosphate + L-Alanine → Pyridoxamine-5-phosphate + Pyruvate in the cytoplasm. alanine transaminase, encoded by ltaA or glyA.
- Pyridoxal-5-phosphate + H2O → Phosphate + Pyridoxal in the cytoplasm. Pyridoxal 5 phosphate phosphatase (EC 3.1.3.74), no gene assigned.
- Pyridoxal + ATP → Pyridoxal-5-phosphate + ADP + H in the cytoplasm. pyridoxal kinase (EC 2.7.1.35), encoded by pdxK or pdxY.
- 1-deoxy-D-xylulose-5-phosphate + O-Phospho-4-hydroxy-L-threonine + Nicotinamide-adenine-dinucleotide → H + Phosphate + CO2 + Nicotinamide-adenine-dinucleotide--reduced + 2 H2O + Pyridoxine-5-phosphate in the cytoplasm. Pyridoxine 5 phosphate synthase, encoded by (pdxA or STM0163) and pdxJ.
- Pyridoxine-5-phosphate + O2 → Pyridoxal-5-phosphate + Hydrogen-peroxide in the cytoplasm. pyridoxine 5 phosphate oxidase (EC 1.4.3.5), encoded by pdxH.
- H2O + Pyridoxine-5-phosphate → Pyridoxine + Phosphate in the cytoplasm. Pyridoxine 5 phosphate phosphatase (EC 3.1.3.74), no gene assigned.
- ATP + Pyridoxine → H + Pyridoxine-5-phosphate + ADP in the cytoplasm. pyridoxine kinase (EC 2.7.1.35), encoded by pdxK.
- H2O + NMN → Nicotinate-D-ribonucleotide + Ammonium in the cytoplasm. nicotinamide nucleotide amidase (EC 3.5.1.42), no gene assigned.
- H2O + NMN → H + alpha-D-Ribose-5-phosphate + Nicotinamide in the cytoplasm. NMN nucleosidase (EC 3.2.2.14), no gene assigned.
- sirohydrochlorin + Fe2 → 3 H + Siroheme in the cytoplasm. sirohydrochlorin ferrochetalase (EC 4.99.1.4), encoded by cysG.
- dihydrosirohydrochlorin + Co2 → Cobalt-precorrin-2 + 2 H in the cytoplasm. Sirohydrochlorin cobaltochelatase (EC 4.99.1.3), encoded by cbiK or cysG.
- Cobalt-precorrin-2 + S-Adenosyl-L-methionine → Cobalt-precorrin-3 + H + S-Adenosyl-L-homocysteine in the cytoplasm. Cobalt precorrin 2 methyltransferase, encoded by cbiL.
- S-Adenosyl-L-methionine + Cobalt-precorrin-3 → Cobalt-precorrin-4 + S-Adenosyl-L-homocysteine in the cytoplasm. Cobalt precorrin 3 C17 methyltransferase, encoded by cbiH.
- Cobalt-precorrin-4 + S-Adenosyl-L-methionine → H + S-Adenosyl-L-homocysteine + Cobalt-precorrin-5a in the cytoplasm. Cobalt precorrin 4 methyltransferase (EC 2.1.1.271), encoded by cbiF.
- Cobalt-precorrin-5a + H2O → H + Acetaldehyde + Cobalt-precorrin-5b in the cytoplasm. Cobalt precorrin 5a deacetylation (EC 3.7.1.12), encoded by cbiG.
- Cobalt-precorrin-5b + S-Adenosyl-L-methionine → H + S-Adenosyl-L-homocysteine + Cobalt-precorrin-6a in the cytoplasm. Cobalt precorrin 5b methyltransferase (EC 2.1.1.195), encoded by cbiD.
- H + Cobalt-precorrin-6a + Nicotinamide-adenine-dinucleotide-phosphate--reduced → Nicotinamide-adenine-dinucleotide-phosphate + Cobalt-precorrin-6b in the cytoplasm. Cobalt precorrin 6a reductase, encoded by cbiJ.
- Cobalt-precorrin-6b + S-Adenosyl-L-methionine → Cobalt-precorrin-7 + H + S-Adenosyl-L-homocysteine in the cytoplasm. Cobalt precorrin 6b methyltransferase, encoded by cbiE.
- S-Adenosyl-L-methionine + Cobalt-precorrin-7 → Cobalt-precorrin-8x + S-Adenosyl-L-homocysteine + CO2 in the cytoplasm. Cobalt precorrin 7 methyltransferase decarboxylase, encoded by cbiT.
- Cobalt-precorrin-8x ⇌ Cobyrinate in the cytoplasm. Cobalt precorrin 8x isomerase (EC 5.4.99.60), encoded by cbiC.
- Cobyrinate + 2 H2O + 2 L-Glutamine + 2 ATP → 2 ADP + 2 Phosphate + 2 L-Glutamate + Cob-II-yrinate-a-c-diamide + 2 H in the cytoplasm. Cobyrinate amidation, encoded by cbiA.
- L-Glutamate + 2-Oxo-3-hydroxy-4-phosphobutanoate ⇌ O-Phospho-4-hydroxy-L-threonine + 2-Oxoglutarate in the cytoplasm. O Phospho 4 hydroxy L threonine2 oxoglutarate aminotransferase (EC 2.6.1.52), encoded by serC.
- 4 H + Uroporphyrinogen-III → Coproporphyrinogen-III + 4 CO2 in the cytoplasm. uroporphyrinogen decarboxylase uroporphyrinogen III (EC 4.1.1.37), encoded by hemE.
- 2 H + Coproporphyrinogen-III + O2 → Protoporphyrinogen-IX + 2 CO2 + 2 H2O in the cytoplasm. coproporphyrinogen oxidase O2 required (EC 1.3.3.3), encoded by hemF.
- 1.5 O2 + Protoporphyrinogen-IX → 3 H2O + Protoporphyrin in the cytoplasm. protoporphyrinogen oxidase aerobic (EC 1.3.3.4), encoded by hemG.
- Protoporphyrin + Fe2 → Protoheme + 2 H in the cytoplasm. Ferrochelatase (EC 4.99.1.1), encoded by hemH.
- 3 Fumarate + Protoporphyrinogen-IX → Protoporphyrin + 3 Succinate in the cytoplasm. protoporphyrinogen oxidase anaerobic (EC 1.3.3.4), encoded by hemG.
- Coproporphyrinogen-III + 2 S-Adenosyl-L-methionine → 2 5-Deoxyadenosine + Protoporphyrinogen-IX + 2 CO2 + 2 L-Methionine in the cytoplasm. Oxygen Independent coproporphyrinogen III oxidase (EC 1.3.98.3, 1.3.99.22), encoded by hemN.
- Cob-I-yrinate-a-c-diamide + H2O + ATP → Diphosphate + Adenosyl-cobyrinate-a-c-diamide + Phosphate in the cytoplasm. cob I yrinate a c diamide adenosyltransferase 2, encoded by eutT.
- ATP + H + FMN → Flavin-adenine-dinucleotide-oxidized + Diphosphate in the cytoplasm. FMN adenylyltransferase (EC 2.7.7.2), encoded by ribF.
- Nicotinamide-adenine-dinucleotide-phosphate--reduced + H + FMN → Nicotinamide-adenine-dinucleotide-phosphate + Reduced-FMN in the cytoplasm. FMN reductase (EC 1.5.1.-, 1.5.1.38, 1.5.1.39), encoded by (cysI and cysJ) or ubiB.
- 1-deoxy-D-xylulose-5-phosphate + ATP + L-Cysteine + L-Tyrosine → Diphosphate + CO2 + H2O + 4-Hydroxy-benzyl-alcohol + 4-Methyl-5-2-phosphoethyl-thiazole + AMP + H + L-Alanine in the cytoplasm. thiazole phosphate synthesis, encoded by nifS and thiF and (thiH and thiG) and thiI and STM4161.
- H2O + Thiamine-diphosphate → Phosphate + H + Thiamin-monophosphate in the cytoplasm. thiamin pyrophosphatase (EC 3.6.1, 3.6.1.-, 3.6.1.15), encoded by ymfB.
- L-Aspartate + H → CO2 + beta-Alanine in the cytoplasm. aspartate 1 decarboxylase (EC 4.1.1.11, 4.1.1.15), encoded by panD.
- R-Pantoate + beta-Alanine + ATP → Diphosphate + H + R-Pantothenate + AMP in the cytoplasm. pantothenate synthase (EC 6.3.2.1), encoded by panC.
- ATP + R-Pantothenate → D-4-Phosphopantothenate + H + ADP in the cytoplasm. pantothenate kinase (EC 2.7.1.33), encoded by coaA.
- L-Cysteine + CTP + D-4-Phosphopantothenate → N--R-4-Phosphopantothenoyl-L-cysteine + Diphosphate + H + CMP in the cytoplasm. phosphopantothenate cysteine ligase (EC 6.3.2.5), encoded by dfp.
- H + N--R-4-Phosphopantothenoyl-L-cysteine → Pantetheine-4-phosphate + CO2 in the cytoplasm. phosphopantothenoylcysteine decarboxylase (EC 4.1.1.36), encoded by dfp.
- ATP + H + Pantetheine-4-phosphate → Diphosphate + Dephospho-CoA in the cytoplasm. pantetheine phosphate adenylyltransferase (EC 2.7.7.3), encoded by kdtB.
- Dephospho-CoA + ATP → ADP + H + Coenzyme-A in the cytoplasm. dephospho CoA kinase (EC 2.7.1.24), encoded by yacE.
- ATP + Dephospho-CoA → 2--5--triphosphoribosyl-3-dephospho-CoA + Adenine in the cytoplasm. triphosphoribosyl dephospho CoA synthase (EC 2.4.2.52), encoded by citG.
- L-Aspartate + Ubiquinone-8 → H + Iminoaspartate + Ubiquinol-8 in the cytoplasm. L aspartate oxidase, encoded by nadB.
- Dihydroxyacetone-phosphate + Iminoaspartate → Quinolinate + Phosphate + 2 H2O in the cytoplasm. quinolinate synthase (EC 2.5.1.72), encoded by nadA.
- 2 H + Quinolinate + 5-Phospho-alpha-D-ribose-1-diphosphate → Diphosphate + Nicotinate-D-ribonucleotide + CO2 in the cytoplasm. nicotinate nucleotide diphosphorylase carboxylating (EC 2.4.2.19), encoded by nadC.
- L-Aspartate + Menaquinone-8 → Menaquinol-8 + H + Iminoaspartate in the cytoplasm. L aspartate oxidase, encoded by nadB.
- L-Aspartate + Fumarate → H + Succinate + Iminoaspartate in the cytoplasm. L aspartate oxidase (EC 1.5.99), encoded by nadB.
- L-Aspartate + O2 → Hydrogen-peroxide + H + Iminoaspartate in the cytoplasm. L aspartate oxidase (EC 1.4.3.16), encoded by nadB.
- Nicotinamide-adenine-dinucleotide-phosphate--reduced + H + d-biotin-d-sulfoxide → Biotin + H2O + Nicotinamide-adenine-dinucleotide-phosphate in the cytoplasm. Biotin sulfoxide reductase (EC 1.-.-.-), encoded by bisC.
- chorismate → Pyruvate + 4-Hydroxybenzoate in the cytoplasm. Chorismate pyruvate lyase (EC 4.1.3.40), encoded by ubiC.
- D-Ribulose-5-phosphate → Formate + H + 3-4-dihydroxy-2-butanone-4-phosphate in the cytoplasm. 3 4 Dihydroxy 2 butanone 4 phosphate synthase (EC 4.1.99.12), encoded by ribB.
- 4-1-D-Ribitylamino-5-aminouracil + 3-4-dihydroxy-2-butanone-4-phosphate → 6-7-Dimethyl-8-1-D-ribityl-lumazine + 2 H2O + Phosphate in the cytoplasm. riboflavin synthase (EC 2.5.1.78, 2.5.1.9), encoded by ribE.
- 2 6-7-Dimethyl-8-1-D-ribityl-lumazine → Riboflavin + 4-1-D-Ribitylamino-5-aminouracil in the cytoplasm. riboflavin synthase (EC 2.5.1.9), encoded by ribH.
- H + Nicotinamide-adenine-dinucleotide-phosphate--reduced + Riboflavin → Nicotinamide-adenine-dinucleotide-phosphate + Reduced-riboflavin in the cytoplasm. flavin reductase (EC 1.5.1.30, 1.5.1.41), encoded by (cysI and cysJ) or ubiB.
- Riboflavin + ATP → ADP + H + FMN in the cytoplasm. riboflavin kinase (EC 2.7.1.26), encoded by ribF.
- 1-deoxy-D-xylulose + ATP → ADP + H + 1-deoxy-D-xylulose-5-phosphate in the cytoplasm. 1 Deoxy D xylulose kinase (EC 2.7.1), encoded by xylB.
- GDP + ATP → AMP + H + Guanosine-3-5-bis-diphosphate in the cytoplasm. GDP diphosphokinase (EC 2.7.6.5), encoded by relA or spoT.
- Guanosine-3-5-bis-diphosphate + H2O → GDP + Diphosphate in the cytoplasm. guanosine 3 5 bis diphosphate 3 diphosphatase (EC 3.1.7.2), encoded by spoT.
- Reduced-glutathione + H2O → L-Glutamate + Cys-Gly in the periplasm. glutathione hydralase periplasmic (EC 3.4.19, 3.4.19.13), encoded by ggt.
- GTP + H2O → Formate + H + 2-Amino-4-hydroxy-6-erythro-1-2-3-trihydroxypropyl-dihydropteridine-triphosphate in the cytoplasm. GTP cyclohydrolase I (EC 3.5.4.16), encoded by folE.
- H2O + 2-Amino-4-hydroxy-6-erythro-1-2-3-trihydroxypropyl-dihydropteridine-triphosphate → Diphosphate + H + Dihydroneopterin-monophosphate in the cytoplasm. Dihydroneopterin triphosphate pyrophosphatase (EC 3.6.1.67), encoded by ntpA or mutT.
- H2O + Dihydroneopterin-monophosphate → Phosphate + Dihydroneopterin in the cytoplasm. Dihydroneopterin monophosphate dephosphorylase (EC 3.6.1, 3.6.1.-), no gene assigned.
- Dihydroneopterin → Glycolaldehyde + 6-hydroxymethyl-dihydropterin in the cytoplasm. dihydroneopterin aldolase, encoded by folB.
- ATP + 6-hydroxymethyl-dihydropterin → AMP + H + 6-hydroxymethyl-dihydropterin-pyrophosphate in the cytoplasm. 6 hydroxymethyl dihydropterin pyrophosphokinase (EC 2.7.6.3), encoded by folK.
- GTP + 3 H2O → Diphosphate + 2-5-Diamino-6-ribosylamino-4-3H-pyrimidinone-5-phosphate + 2 H + Formate in the cytoplasm. GTP cyclohydrolase II 25drapp (EC 3.5.4.25), encoded by ribA.
- H2O + H + 2-5-Diamino-6-ribosylamino-4-3H-pyrimidinone-5-phosphate → Ammonium + 5-Amino-6-5-phosphoribosylamino-uracil in the cytoplasm. diaminohydroxyphosphoribosylaminopryrimidine deaminase 25drapp (EC 3.5.4.26), encoded by ribD.
- H + Nicotinamide-adenine-dinucleotide-phosphate--reduced + 5-Amino-6-5-phosphoribosylamino-uracil → 5-Amino-6-5-phosphoribitylamino-uracil + Nicotinamide-adenine-dinucleotide-phosphate in the cytoplasm. 5 amino 6 5 phosphoribosylamino uracil reductase (EC 1.1.1.193), encoded by ribD.
- 5-Amino-6-5-phosphoribitylamino-uracil + H2O → 4-1-D-Ribitylamino-5-aminouracil + Phosphate in the cytoplasm. pyrimidine phosphatase (EC 3.1.3.-, 3.1.3.104), no gene assigned.
- GTP + ATP → AMP + H + Guanosine-3-diphosphate-5-triphosphate in the cytoplasm. GTP diphosphokinase (EC 2.7.6.5), encoded by relA.
- Guanosine-3-diphosphate-5-triphosphate + H2O → Phosphate + H + Guanosine-3-5-bis-diphosphate in the cytoplasm. guanosine 5 triphosphate 3 diphosphate diphosphatase (EC 3.6.1.11, 3.6.1.40), encoded by gppA.
- 4-Methyl-5-2-hydroxyethyl-thiazole + ATP → ADP + H + 4-Methyl-5-2-phosphoethyl-thiazole in the cytoplasm. hydroxyethylthiazole kinase (EC 2.7.1.50), encoded by thiM.
- 4-Amino-5-hydroxymethyl-2-methylpyrimidine + ATP → 4-Amino-2-methyl-5-phosphomethylpyrimidine + ADP + H in the cytoplasm. hydroxymethylpyrimidine kinase ATP (EC 2.7.1.49), encoded by thiD or pdxK.
- chorismate ⇌ Isochorismate in the cytoplasm. isochorismate synthase (EC 5.4.4.2), encoded by menF.
- H2O + Isochorismate → 2-3-Dihydro-2-3-dihydroxybenzoate + Pyruvate in the cytoplasm. isochorismatase (EC 3.3.2.1), encoded by entB.
- chorismate → Isochorismate in the cytoplasm. Isochorismate Synthase, encoded by entC or menF.
- 5-10-Methylenetetrahydrofolate + 3-Methyl-2-oxobutanoate + H2O → 2-Dehydropantoate + 5-6-7-8-Tetrahydrofolate in the cytoplasm. 3 methyl 2 oxobutanoate hydroxymethyltransferase (EC 2.1.2.11), encoded by panB.
- 2-Dehydropantoate + H + Nicotinamide-adenine-dinucleotide-phosphate--reduced → Nicotinamide-adenine-dinucleotide-phosphate + R-Pantoate in the cytoplasm. 2 dehydropantoate 2 reductase (EC 1.1.1.169), encoded by ilvC or apbA or STM2573.
- Ammonium + ATP + Deamino-NAD → Nicotinamide-adenine-dinucleotide + Diphosphate + H + AMP in the cytoplasm. NAD synthase nh3 (EC 6.3.1.5, 6.3.5.1), encoded by nadE.
- L-Serine + H + ATP ⇌ Diphosphate + L-seryl-AMP in the cytoplasm. L seryl adenylate synthase, encoded by entF.
- Thiamin + ATP → ADP + H + Thiamin-monophosphate in the cytoplasm. thiamine kinase (EC 2.7.1.89), encoded by ycfN.
- ATP + L-Threonine → L-Threonine-O-3-phosphate + H + ADP in the cytoplasm. L threonine kinase (EC 2.7.1.177), encoded by pduX.
- L-Threonine-O-3-phosphate + H → CO2 + D-1-Aminopropan-2-ol-O-phosphate in the cytoplasm. L threonine phosphate decarboxylase (EC 4.1.1.81), encoded by cobD.
- ATP + R-1-Amino-2-propanol → D-1-Aminopropan-2-ol-O-phosphate + ADP in the cytoplasm. 1 amino 2 propanol kinase, no gene assigned.

Genes: cof, ymfB, pfs, cobU, acpS, acpT, pabC, pabA, pabB, glyA, ltaA, bioA, ubiE, thiC, bioF, ribD, panD, nadB, bisC, bioB, btuR, ipk, ubiC, hemF, hemN, ribB, bioD, ynfK, entA, entE, folA, folC, menA, folB, folP, ispA, lytB, ubiG, ntpA, mutT, yacE, dxr, dxs, xylB, epd, entD, ubiB, cysI, cysJ, hemH, ribF, hemL, relA, spoT, gshA, hemA, gltX, gor, ggt, gshB, folE, ribA, gppA, ubiA, cyoE, thiM, hemC, thiD, pdxK, folK, menF, entC, entB, idi, gcpE, ispF, ispD, panB, lig, yjaD, yfjB, nadE, pncB, nadD, nadR, pncA, nadC, menB, ispB, serC, ubiF, ubiH, yigC, ubiX, aarF, menD, panC, pdxH, pdxA, STM0163, pdxJ, pdxB, coaA, hemB, dfp, hemG, kdtB, pdxY, nadA, ribE, ribH, entF, yeiG, cysG, menE, menC, ycfN, thiL, thiE, citG, uppS, hemX, hemD, nifS, thiF, thiH, thiG, thiI, STM4161, cbiK, cbiL, cbiH, cbiF, cbiG, cbiD, cbiJ, cbiE, cbiT, cbiC, cbiA, pduO, eutT, cbiP, pduX, cobD, cibB, cobS, cobC, STM1627, ilvC, apbA, STM2573, hemE

Subsystem: Cofactor and Prosthetic Group Biosynthesis